NAD metabolism in Bacillus mojavensis RO-H-1 = KCTC3706
Subsystem of AGORA 1.03 Bacillus mojavensis RO-H-1 = KCTC3706, a genome-scale metabolic model of Bacillus mojavensis RO-H-1 = KCTC3706. It holds 19 reactions and 18 genes.

1. L-aspartate oxidase, EC 1.4.3.16, 1.4.3.2
   L-aspartate(1-) + Water + O2 -> Hydrogen peroxide + Ammonium + Oxaloacetate  (cytosol)
   Genes: g.206745.CDS.3845

2. L-aspartate oxidase, EC 1.5.99
   L-aspartate(1-) + Fumarate -> proton + Iminoaspartate + Succinate  (cytosol)

3. quinolinate synthase, EC 2.5.1.72
   Dihydroxyacetone phosphate + Iminoaspartate -> 2 Water + hydrogenphosphate + quinolinate(2-)  (cytosol)
   Genes: 1051501.3.peg.4116

4. Nicotinate-Nucleotide Diphosphorylase (Carboxylating), EC 2.4.2.19
   2 proton + 5-Phospho-alpha-D-ribose 1-diphosphate + quinolinate(2-) -> carbon dioxide + Nicotinate D-ribonucleotide + Diphosphate  (cytosol)
   Genes: 1051501.3.peg.4117

5. Nicotinate-Nucleotide Adenylyltransferase, EC 2.7.7.1, 2.7.7.18
   ATP + proton + Nicotinate D-ribonucleotide -> Deamino-NAD+ + Diphosphate  (cytosol)
   Genes: 1051501.3.peg.3965

6. NAD synthase (nh3), EC 6.3.1.5, 6.3.5.1
   ATP + Deamino-NAD+ + Ammonium -> AMP + proton + Nicotinamide adenine dinucleotide + Diphosphate  (cytosol)
   Genes: 1051501.3.peg.1596

7. NAD Synthase (Glutamine-Hydrolysing), EC 6.3.5.1
   ATP + Deamino-NAD+ + L-glutamine + Water -> AMP + L-glutamate(1-) + proton + Nicotinamide adenine dinucleotide + Diphosphate  (cytosol)

8. Nicotinate-nucleotide dimethylbenzimidazole phosphoribosyltransferase, EC 2.4.2.21
   5,6-Dimethylbenzimidazole + Nicotinate D-ribonucleotide -> N1-(5-Phospho-alpha-D-ribosyl)-5,6-dimethylbenzimidazole + proton + Nicotinate  (cytosol)
   Genes: unknown gene

9. NAPRTase, EC 2.4.2.11
   proton + Nicotinate + 5-Phospho-alpha-D-ribose 1-diphosphate -> Nicotinate D-ribonucleotide + Diphosphate  (cytosol)
   Genes: g.206745.CDS.654

10. Nicotinate D-Ribonucleotide Phosphohydrolase, EC 3.1.3.-, 3.1.3.5
   Water + Nicotinate D-ribonucleotide -> Nicotinate D-ribonucleoside + hydrogenphosphate  (cytosol)
   Genes: g.206745.CDS.2255 or g.206745.CDS.833

11. nucleotide phosphatase, EC 2.4.2.1
   proton + Nicotinate + alpha-D-Ribose 1-phosphate <-> Nicotinate D-ribonucleoside + hydrogenphosphate  (cytosol)
   Genes: g.206745.CDS.3136 or g.206745.CDS.2406 or g.206745.CDS.2935

12. L-aspartate oxidase, EC 1.4.3.16
   L-aspartate(1-) + O2 -> Hydrogen peroxide + proton + Iminoaspartate  (cytosol)
   Genes: g.206745.CDS.3845

13. L-aspartate oxidase
   L-aspartate(1-) + FMN -> Reduced FMN + proton + Iminoaspartate  (cytosol)
   Genes: 1051501.3.peg.4118

14. NAD Kinase, EC 2.7.1.23
   ATP + Nicotinamide adenine dinucleotide -> ADP + proton + Nicotinamide adenine dinucleotide phosphate  (cytosol)
   Genes: g.206745.CDS.1183 or g.206745.CDS.3293

15. NAD kinase (dTTP), EC 2.7.1.23
   dTTP + Nicotinamide adenine dinucleotide -> dTDP + proton + Nicotinamide adenine dinucleotide phosphate  (cytosol)
   Genes: g.206745.CDS.3293 or g.206745.CDS.1183

16. nicotinamide-nucleotide adenylyltransferase, EC 2.7.7.1, 2.7.7.18
   ATP + proton + NMN -> Nicotinamide adenine dinucleotide + Diphosphate  (cytosol)
   Genes: g.206745.CDS.3256

17. NMN phosphatase
   ADP + proton + NMN -> ATP + N-Ribosylnicotinamide  (cytosol)
   Genes: g.206745.CDS.1731

18. Purine-Nucleoside Phosphorylase, EC 2.4.2, 2.4.2.1
   hydrogenphosphate + N-Ribosylnicotinamide <-> proton + Nicotinamide + alpha-D-Ribose 1-phosphate  (cytosol)
   Genes: (g.206745.CDS.2935 or g.206745.CDS.3136 or g.206745.CDS.2406) or g.206745.CDS.2935

19. nicotinamidase, EC 3.5.1.19
   Water + Nicotinamide -> Nicotinate + Ammonium  (cytosol)
   Genes: g.206745.CDS.135 or g.206745.CDS.14

Genes: g.206745.CDS.3845, 1051501.3.peg.4118, g.206745.CDS.1183, g.206745.CDS.3293, 1051501.3.peg.1596, g.206745.CDS.654, g.206745.CDS.3256, g.206745.CDS.1731, g.206745.CDS.135, g.206745.CDS.14, 1051501.3.peg.3965, 1051501.3.peg.4117, g.206745.CDS.3136, g.206745.CDS.2406, g.206745.CDS.2935, g.206745.CDS.2255, g.206745.CDS.833, 1051501.3.peg.4116